AGORA2 Bacillus cereus HuA2 9: Glycolysis/gluconeogenesis
Organism: Bacillus cereus HuA2 9
37 reactions and 67 genes.

1. 6-phospho-beta-glucosidase (6PHBG), EC 3.2.1.86
   H2O + Salicin 6-phosphate -> 2-(Hydroxymethyl)phenol + D-Glucose 6-phosphate  (cytosol)
   Genes: WP_002034744.1 or IG9_RS24380 or IG9_RS12500
   MetaNetX MNXR68225

2. alpha-D-Glucose 6-phosphate ketol-isomerase (G6PI), EC 5.3.1.9
   D-Glucose 6-phosphate <-> beta-D-glucose 6-phosphate  (cytosol)
   Genes: IG9_RS22935 or WP_002015845.1
   MetaNetX MNXR69084

3. beta-D-Glucose 6-phosphate ketol-isomerase (G6PI3), EC 5.3.1.9
   beta-D-glucose 6-phosphate <-> D-Fructose 6-phosphate  (cytosol)
   Genes: IG9_RS22935 or WP_002015845.1
   MetaNetX MNXR82946

4. Phosphofructokinase (PFK), EC 2.7.1.11
   ATP + D-Fructose 6-phosphate -> ADP + D-Fructose 1,6-bisphosphate + H+  (cytosol)
   Genes: 1053204.3.2249_22.peg
   MetaNetX MNXR102507

5. Fructose-Bisphosphate Aldolase (FBA), EC 4.1.2.13
   D-Fructose 1,6-bisphosphate <-> Dihydroxyacetone phosphate + Glyceraldehyde 3-phosphate  (cytosol)
   Genes: 1053204.3.5124_5.peg
   Rhea 14732; KEGG R01068; MetaNetX MNXR99459

6. Triose-Phosphate Isomerase (TPI), EC 5.3.1.1
   Dihydroxyacetone phosphate <-> Glyceraldehyde 3-phosphate  (cytosol)
   Genes: 1053204.3.4918_45.peg
   KEGG R01015; MetaNetX MNXR104918

7. glyceraldehyde-3-phosphate dehydrogenase (NADP+) irreversible (D_GLY3PRi)
   Glyceraldehyde 3-phosphate + H2O + NADP+ -> 3-Phospho-D-glycerate + 2 H+ + NADPH  (cytosol)
   Genes: IG9_RS20285

8. D-Glycerate-3-phosphate phosphohydrolase (GLY3PPH)
   3-Phospho-D-glycerate + H2O -> D-glycerate + phosphate  (cytosol)
   Genes: WP_016093498.1

9. Phosphoglycerate Kinase (PGK), EC 2.7.2.3
   3-Phospho-D-glycerate + ATP <-> 3-Phospho-D-glyceroyl phosphate + ADP  (cytosol)
   Genes: 1053204.3.4919_30.peg
   Rhea 14804; KEGG R01512; MetaNetX MNXR102538

10. Diphosphoglyceromutase (DPGM), EC 5.4.2.4
   3-Phospho-D-glyceroyl phosphate <-> 2,3-bisphosphonato-D-glycerate(5-) + H+  (cytosol)
   Genes: IG9_RS09335
   MetaNetX MNXR97765

11. Glyceraldehyde-3-Phosphate Dehydrogenase (GAPD), EC 1.2.1.12, 1.2.1.59
   Glyceraldehyde 3-phosphate + NAD+ + phosphate <-> 3-Phospho-D-glyceroyl phosphate + H+ + NADH  (cytosol)
   Genes: 1053204.3.4920_11.peg
   Rhea 10303; KEGG R01061; MetaNetX MNXR100040

12. D-Glyceraldehyde-3-phosphate:NADP+ oxidoreductase(phosphorylating) (GAPD_NADP), EC 1.2.1.13, 1.2.1.59
   Glyceraldehyde 3-phosphate + NADP+ + phosphate <-> 3-Phospho-D-glyceroyl phosphate + H+ + NADPH  (cytosol)
   Genes: 1053204.3.2233_15.peg or 1053204.3.4166_12.peg
   MetaNetX MNXR50925

13. Phosphoglycerate Mutase (PGM), EC 5.4.2.1, 5.4.2.11, 5.4.2.12
   D-Glycerate 2-phosphate <-> 3-Phospho-D-glycerate  (cytosol)
   Genes: 1053204.3.1318_33.peg or 1053204.3.2634_33.peg or 1053204.3.4917_34.peg
   Rhea 15904; KEGG R01518; MetaNetX MNXR102547

14. Fructose-Bisphosphatase (FBP), EC 3.1.3.11
   D-Fructose 1,6-bisphosphate + H2O -> D-Fructose 6-phosphate + phosphate  (cytosol)
   Genes: 1053204.3.4753_10.peg or 1053204.3.5121_10.peg
   MetaNetX MNXR99465

15. Glucose-6-Phosphate Isomerase (PGI), EC 5.3.1.9
   D-Glucose 6-phosphate <-> D-Fructose 6-phosphate  (cytosol)
   Genes: 1053204.3.4683_27.peg
   MetaNetX MNXR102535

16. Phosphoglucomutase (PGMT), EC 5.4.2.2, 5.4.2.5, 5.4.2.8
   D-Glucose 1-phosphate <-> D-Glucose 6-phosphate  (cytosol)
   Genes: WP_016092323.1 or WP_016093483.1
   KEGG R08639; MetaNetX MNXR102548

17. Salicin 6 phosphate glucohydrolase (6PHBG2), EC 3.2.1.86
   H2O + Salicin 6-phosphate -> 2-(Hydroxymethyl)phenol + beta-D-glucose 6-phosphate  (cytosol)
   Genes: (IG9_RS12500 or IG9_RS24380 or WP_002034744.1) or (IG9_RS12500 or WP_002034744.1 or IG9_RS24380)
   MetaNetX MNXR54928

18. Arbutin 6-phosphate glucohydrolase (AB6PGH), EC 3.2.1.86
   Arbutin 6-phosphate + H2O -> D-Glucose 6-phosphate + Hydroquinone  (cytosol)
   Genes: WP_002034744.1 or IG9_RS24380 or IG9_RS12500
   MetaNetX MNXR80352

19. Arbutin 6-phosphate glucohydrolase (AB6PGH2), EC 3.2.1.86
   Arbutin 6-phosphate + H2O -> beta-D-glucose 6-phosphate + Hydroquinone  (cytosol)
   Genes: (WP_002034744.1 or IG9_RS24380 or IG9_RS12500) or (IG9_RS24380 or WP_002034744.1 or IG9_RS12500)
   MetaNetX MNXR79708

20. alcohol dehydrogenase (ethanol) (ALCD2x), EC 1.1.1.1, 1.1.1.71
   Ethanol + NAD+ <-> Acetaldehyde + H+ + NADH  (cytosol)
   Genes: (WP_016091453.1 or IG9_RS09825 or IG9_RS00755 or IG9_RS13885 or WP_016093279.1) or (WP_016093279.1 or IG9_RS13885 or IG9_RS00755 or IG9_RS09825 or WP_016091453.1)
   Rhea 25293; KEGG R00754; MetaNetX MNXR95725

21. Aldehyde Dehydrogenase (Acetaldehyde, NAD) (ALDD2x), EC 1.2.1.3, 1.2.1.5
   Acetaldehyde + H2O + NAD+ -> Acetate + 2 H+ + NADH  (cytosol)
   Genes: WP_002085816.1 or WP_002135062.1 or IG9_RS18330 or IG9_RS05410
   Rhea 25297; KEGG R00710; MetaNetX MNXR95749

22. Acetyl Coenzyme A Synthetase (ACS), EC 6.2.1.1
   Acetate + ATP + CoA -> Acetyl-CoA + AMP + Diphosphate  (cytosol)
   Genes: WP_016092433.1 or IG9_RS11205
   Rhea 23179; KEGG R00235; MetaNetX MNXR95413

23. pyruvate dehydrogenase (dihydrolipoamide) reversible (PDHbr), EC 2.3.1.12
   S-Acetyldihydrolipoamide + CoA <-> Acetyl-CoA + dihydrolipoamide  (cytosol)
   Genes: IG9_RS07855 or IG9_RS01160
   MetaNetX MNXR55828

24. pyruvate dehydrogenase (dihydrolipoamide dehydrogenase) (PDHc), EC 1.8.1.4
   dihydrolipoamide + NAD+ -> H+ + lipoamide + NADH  (cytosol)
   Genes: IG9_RS08815 or (IG9_RS00265 or IG9_RS07850) or IG9_RS01155
   MetaNetX MNXR55548

25. Thiamin diphosphate carboxylase (THMPPC)
   Acetaldehyde + Thiamine diphosphate <-> Hydroxy ethyl Thiamin diphosphate  (cytosol)
   Genes: IG9_RS00485 or IG9_RS00485
   MetaNetX MNXR73687

26. aldehyde dehydrogenase D glyceraldehyde NAD (ALDD8x)
   D-Glyceraldehyde + H2O + NAD+ -> D-glycerate + 2 H+ + NADH  (cytosol)
   Genes: WP_002085816.1 or WP_002135062.1 or IG9_RS18330 or IG9_RS05410

27. 6-phospho-beta-glucosidase (BGLA1), EC 3.2.1.86
   6-Phospho-beta-D-glucosyl-(1,4)-D-glucose + H2O -> D-Glucose 6-phosphate + D-glucose  (cytosol)
   Genes: (IG9_RS12500 or WP_002034744.1 or IG9_RS24380) or (IG9_RS24380 or WP_002034744.1 or IG9_RS12500)
   MetaNetX MNXR93692

28. Hexokinase (D-Glucose:ATP) (HEX1), EC 2.7.1.1, 2.7.1.2
   ATP + D-glucose -> ADP + D-Glucose 6-phosphate + H+  (cytosol)
   Genes: IG9_RS09315 or WP_002135569.1 or WP_002138353.1
   Rhea 17828; KEGG R00299; MetaNetX MNXR100612

29. Enolase (ENO), EC 4.2.1.11
   D-Glycerate 2-phosphate <-> H2O + Phosphoenolpyruvate  (cytosol)
   Genes: 1053204.3.4916_3.peg
   Rhea 10167; KEGG R00658; MetaNetX MNXR97932

30. Pyruvate Kinase (PYK), EC 2.7.1.40
   ADP + H+ + Phosphoenolpyruvate -> ATP + Pyruvate  (cytosol)
   Genes: 1053204.3.2248_36.peg or 1053204.3.747_36.peg
   Rhea 18160; KEGG R00200; MetaNetX MNXR103371

31. L-Lactate Dehydrogenase (LDH_L), EC 1.1.1.27
   L-lactate + NAD+ <-> H+ + NADH + Pyruvate  (cytosol)
   Genes: (IG9_RS15335 or WP_016092805.1 or WP_002089250.1 or IG9_RS12275) or (IG9_RS12275 or IG9_RS15335 or WP_016092805.1 or WP_002089250.1)
   Rhea 23447; KEGG R00703; MetaNetX MNXR101040

32. phosphoenolpyruvate synthase (PPS), EC 2.7.9.2
   ATP + H2O + Pyruvate -> AMP + 2 H+ + Phosphoenolpyruvate + phosphate  (cytosol)
   Genes: IG9_RS02815
   MetaNetX MNXR4414

33. fructose-1-phosphate kinase (FRUK), EC 2.7.1.56
   ATP + D-Fructose 1-phosphate -> ADP + D-Fructose 1,6-bisphosphate + H+  (cytosol)
   Genes: unknown gene and (IG9_RS06265 or IG9_RS15790 or WP_016092146.1 or WP_002135568.1)
   MetaNetX MNXR2301

34. glucose-1-phosphate adenylyltransferase (GLGC), EC 2.7.7.27
   ATP + D-Glucose 1-phosphate + H+ -> ADP alpha-D-glucoside(2-) + Diphosphate  (cytosol)
   Genes: IG9_RS12255 and (WP_002138850.1 or IG9_RS12260 or WP_000057600.1)
   MetaNetX MNXR33815

35. ATPD-glucose 6-phosphotransferase (HEXb), EC 2.7.1.1
   ATP + beta D-glucose -> ADP + beta-D-glucose 6-phosphate + H+  (cytosol)
   Genes: IG9_RS09315 or WP_002135569.1 or WP_002138353.1
   MetaNetX MNXR5673

36. 3-Phospho-D-erythronate hydro-lyase (PEHL)
   3-Phospho-D-erythronate <-> H2O + Phosphoenol-4-deoxy-3-tetrulosonate  (cytosol)
   Genes: IG9_RS12190 or WP_016092529.1

37. Phosphofructokinase (PFK_2), EC 2.7.1.11
   ATP + D-Tagatose 6-phosphate -> ADP + H+ + D-Tagatose 1,6-biphosphate  (cytosol)
   Genes: (unknown gene and (IG9_RS06265 or IG9_RS15790 or WP_002135568.1 or WP_016092146.1)) or IG9_RS10885 or (IG9_RS25915 or IG9_RS25910 or WP_002009621.1) or WP_002091588.1
   MetaNetX MNXR4173